# Metabolic pathways - Drosophila willistoni (part 3 of 9)
KEGG pathway dwi01100
Organism: Drosophila willistoni (Eukaryotes > Animals > Insects > Diptera)
Projected from a reference pathway through KEGG orthologs, so not all of it need apply to this organism.

[Tetrahydrobiopterin biosynthesis, GTP => BH4 (module M00842, complete in this genome)]
2) Formamidopyrimidine nucleoside triphosphate <=> 2,5-Diaminopyrimidine nucleoside triphosphate. Formamidopyrimidine nucleoside triphosphate + H2O <=> 2,5-Diaminopyrimidine nucleoside triphosphate + Formate (R05046, EC 3.5.4.16). Catalysed by GTP cyclohydrolase IA: Pu.
3) 2,5-Diaminopyrimidine nucleoside triphosphate <=> 2,5-Diamino-6-(5'-triphosphoryl-3',4'-trihydroxy-2'-oxopentyl)-amino-4-oxopyrimidine (R05048, EC 3.5.4.16). Catalysed by GTP cyclohydrolase IA: Pu.
4) 2,5-Diamino-6-(5'-triphosphoryl-3',4'-trihydroxy-2'-oxopentyl)-amino-4-oxopyrimidine <=> 7,8-Dihydroneopterin 3'-triphosphate. 7,8-Dihydroneopterin 3'-triphosphate + H2O <=> 2,5-Diamino-6-(5'-triphosphoryl-3',4'-trihydroxy-2'-oxopentyl)-amino-4-oxopyrimidine (R04639, EC 3.5.4.16). Catalysed by GTP cyclohydrolase IA: Pu.
5) 7,8-Dihydroneopterin 3'-triphosphate <=> 6-Pyruvoyltetrahydropterin. 7,8-Dihydroneopterin 3'-triphosphate <=> 6-Pyruvoyltetrahydropterin + Triphosphate (R04286, EC 4.2.3.12). Catalysed by 6-pyruvoyltetrahydropterin/6-carboxytetrahydropterin synthase: purple (6646759).
6) 6-Pyruvoyltetrahydropterin <=> Tetrahydrobiopterin. Tetrahydrobiopterin + 2 NADP+ <=> 6-Pyruvoyltetrahydropterin + 2 NADPH + 2 H+ (R08208, EC 1.1.1.153). Catalysed by sepiapterin reductase: Sptr (6641450), 6641451.

[Pyrimidine deoxyribonucleotide biosynthesis, UDP => dTTP (module M00938, complete in this genome)]
1) UDP <=> dUDP. Reaction R02018 (RnrL, RnrS), as in step 7 of module M00053.
2) dUDP <=> dUTP. Reaction R02331 (awd, 6650722, nmdyn-D7, nmdyn-D6), as in step 8 of module M00053.
3) dUTP <=> dUMP. dUTP + H2O <=> dUMP + Diphosphate (R02100, EC 3.6.1.23). Catalysed by dUTP diphosphatase: dUTPase (6644936).
4) dUMP <=> dTMP. dUMP + 5,10-Methylenetetrahydrofolate <=> Dihydrofolate + dTMP (R02101, EC 2.1.1.45). Catalysed by thymidylate synthase: 6651868.
5) dTMP <=> dTDP. ATP + dTMP <=> ADP + dTDP (R02094, EC 2.7.4.9). Catalysed by dTMP kinase: 6643248.
6) dTDP <=> dTTP. ATP + dTDP <=> ADP + dTTP (R02093, EC 2.7.4.6). Catalysed by nucleoside-diphosphate kinase: awd, 6650722, nmdyn-D7, nmdyn-D6.

[Guanine ribonucleotide biosynthesis, IMP => GDP,GTP (module M00050, complete in this genome)]
1) IMP <=> Xanthosine 5'-phosphate. IMP + NAD+ + H2O <=> Xanthosine 5'-phosphate + NADH + H+ (R01130, EC 1.1.1.205). Catalysed by IMP dehydrogenase: ras (6638048).
2) Xanthosine 5'-phosphate <=> GMP. ATP + Xanthosine 5'-phosphate + Ammonia <=> AMP + Diphosphate + GMP (R01230, EC 6.3.5.2). Catalysed by GMP synthase (glutamine-hydrolysing): bur (6646613). Alternatively: ATP + Xanthosine 5'-phosphate + L-Glutamine + H2O <=> AMP + Diphosphate + GMP + L-Glutamate (R01231, EC 6.3.5.2). Catalysed by GMP synthase (glutamine-hydrolysing): bur.
3) GMP <=> GDP. ATP + GMP <=> ADP + GDP (R00332, EC 2.7.4.8). Catalysed by guanylate kinase: 6639149.
4) GDP <=> GTP. ATP + GDP <=> ADP + GTP (R00330, EC 2.7.4.6). Catalysed by nucleoside-diphosphate kinase: awd, 6650722, nmdyn-D7, nmdyn-D6.

[Pyrimidine ribonucleotide biosynthesis, UMP => UDP/UTP,CDP/CTP (module M00052, complete in this genome)]
1) UMP <=> UDP. ATP + UMP <=> ADP + UDP (R00158, EC 2.7.4.14). Catalysed by UMP-CMP kinase: Dak1 (6651186).
2) UDP <=> UTP. ATP + UDP <=> ADP + UTP (R00156, EC 2.7.4.6). Catalysed by nucleoside-diphosphate kinase: awd, 6650722, nmdyn-D7, nmdyn-D6.
3) UTP <=> CTP. ATP + UTP + Ammonia <=> ADP + Orthophosphate + CTP (R00571, EC 6.3.4.2). Catalysed by CTP synthase: Ctps (6645980). Alternatively: ATP + UTP + L-Glutamine + H2O <=> ADP + Orthophosphate + CTP + L-Glutamate (R00573, EC 6.3.4.2). Catalysed by CTP synthase: Ctps.
4) CTP <=> CDP. ATP + CDP <=> ADP + CTP (R00570, EC 2.7.4.6). Catalysed by nucleoside-diphosphate kinase: awd, 6650722, nmdyn-D7, nmdyn-D6.

[C1-unit interconversion, eukaryotes (module M00141, complete in this genome)]
1) Tetrahydrofolate <=> 5,10-Methylenetetrahydrofolate. 5,10-Methylenetetrahydrofolate + Glycine + H2O <=> Tetrahydrofolate + L-Serine (R00945, EC 2.1.2.1). Catalysed by glycine hydroxymethyltransferase: 124461068, Shmt (6641349).
2) 5,10-Methylenetetrahydrofolate <=> 5,10-Methenyltetrahydrofolate. 5,10-Methylenetetrahydrofolate + NADP+ <=> 5,10-Methenyltetrahydrofolate + NADPH (R01220, EC 1.5.1.5). Catalysed by methylenetetrahydrofolate dehydrogenase (NADP+) / methenyltetrahydrofolate cyclohydrolase / formyltetrahydrofolate synthetase: pug (6648231). Alternatively: 5,10-Methylenetetrahydrofolate + NAD+ <=> 5,10-Methenyltetrahydrofolate + NADH (R01218, EC 1.5.1.15). Catalysed by methylenetetrahydrofolate dehydrogenase(NAD+) / 5,10-methenyltetrahydrofolate cyclohydrolase: Nmdmc (6650774).
3) 5,10-Methenyltetrahydrofolate <=> 10-Formyltetrahydrofolate. 5,10-Methenyltetrahydrofolate + H2O <=> 10-Formyltetrahydrofolate + H+ (R01655, EC 3.5.4.9). Catalysed by methylenetetrahydrofolate dehydrogenase (NADP+) / methenyltetrahydrofolate cyclohydrolase / formyltetrahydrofolate synthetase: pug; methylenetetrahydrofolate dehydrogenase(NAD+) / 5,10-methenyltetrahydrofolate cyclohydrolase: Nmdmc.
4) 10-Formyltetrahydrofolate <=> Tetrahydrofolate. Tetrahydrofolate + Formate + ATP <=> ADP + Orthophosphate + 10-Formyltetrahydrofolate (R00943, EC 6.3.4.3). Catalysed by methylenetetrahydrofolate dehydrogenase (NADP+) / methenyltetrahydrofolate cyclohydrolase / formyltetrahydrofolate synthetase: pug.

[Tyrosine degradation, tyrosine => homogentisate (module M00044, complete in this genome)]
1) L-Tyrosine <=> 3-(4-Hydroxyphenyl)pyruvate. L-Tyrosine + 2-Oxoglutarate <=> 3-(4-Hydroxyphenyl)pyruvate + L-Glutamate (R00734, EC 2.6.1.1, 2.6.1.5). Catalysed by tyrosine aminotransferase: Tat; aspartate aminotransferase, cytoplasmic: Got1 (6640495); aspartate aminotransferase, mitochondrial: Got2 (6643775).
2) 3-(4-Hydroxyphenyl)pyruvate <=> Homogentisate. 3-(4-Hydroxyphenyl)pyruvate + Oxygen <=> Homogentisate + CO2 (R02521, EC 1.13.11.27). Catalysed by 4-hydroxyphenylpyruvate dioxygenase: 6646374.
3) Homogentisate <=> 4-Maleylacetoacetate. Homogentisate + Oxygen <=> 4-Maleylacetoacetate (R02519, EC 1.13.11.5). Catalysed by homogentisate 1,2-dioxygenase: hgo (6641961).
4) 4-Maleylacetoacetate <=> 4-Fumarylacetoacetate (R03181, EC 5.2.1.2). Catalysed by maleylacetoacetate isomerase: 6647764, 6647765.
5) 4-Fumarylacetoacetate <=> Acetoacetate + Fumarate. Acetoacetate + Fumarate <=> 4-Fumarylacetoacetate + H2O (R01364, EC 3.7.1.2). Catalysed by fumarylacetoacetase: Faa (6645465).

[Coenzyme A biosynthesis, pantothenate => CoA (module M00120, complete in this genome)]
1) Pantothenate <=> D-4'-Phosphopantothenate. ATP + Pantothenate <=> ADP + D-4'-Phosphopantothenate (R03018, EC 2.7.1.33). Catalysed by type II pantothenate kinase: fbl (6638785), 6641763.
2) D-4'-Phosphopantothenate <=> (R)-4'-Phosphopantothenoyl-L-cysteine. ATP + D-4'-Phosphopantothenate + L-Cysteine <=> AMP + Diphosphate + (R)-4'-Phosphopantothenoyl-L-cysteine (R04230, EC 6.3.2.51). Catalysed by phosphopantothenate---cysteine ligase (ATP): Ppcs (6650618).
3) (R)-4'-Phosphopantothenoyl-L-cysteine <=> Pantetheine 4'-phosphate. (R)-4'-Phosphopantothenoyl-L-cysteine <=> Pantetheine 4'-phosphate + CO2 (R03269, EC 4.1.1.36). Catalysed by phosphopantothenoylcysteine decarboxylase: Ppcdc (111518420).
4) Pantetheine 4'-phosphate <=> Dephospho-CoA. ATP + Pantetheine 4'-phosphate <=> Diphosphate + Dephospho-CoA (R03035, EC 2.7.7.3). Catalysed by phosphopantetheine adenylyltransferase / dephospho-CoA kinase: Ppat-Dpck (6638805).
5) Dephospho-CoA <=> CoA. ATP + Dephospho-CoA <=> ADP + CoA (R00130, EC 2.7.1.24). Catalysed by dephospho-CoA kinase: Dpck (6650511); phosphopantetheine adenylyltransferase / dephospho-CoA kinase: Ppat-Dpck.

[Sphingosine biosynthesis (module M00099, complete in this genome)]
1) Palmitoyl-CoA <=> 3-Dehydrosphinganine. Palmitoyl-CoA + L-Serine <=> 3-Dehydrosphinganine + CoA + CO2 (R01281, EC 2.3.1.50). Catalysed by serine palmitoyltransferase: Spt-I (6640114), lace (6643511).
2) 3-Dehydrosphinganine <=> Sphinganine. Sphinganine + NADP+ <=> 3-Dehydrosphinganine + NADPH + H+ (R02978, EC 1.1.1.102). Catalysed by 3-dehydrosphinganine reductase: Kdsr (6651259).
3) Sphinganine <=> Dihydroceramide. Acyl-CoA + Sphinganine <=> CoA + Dihydroceramide (R06517, EC 2.3.1.291). Catalysed by sphingoid base N-palmitoyltransferase: 6648628.
4) Dihydroceramide <=> N-Acylsphingosine. Dihydroceramide + 2 Ferrocytochrome b5 + Oxygen + 2 H+ <=> N-Acylsphingosine + 2 Ferricytochrome b5 + 2 H2O (R06519, EC 1.14.19.17). Catalysed by sphingolipid 4-desaturase/C4-monooxygenase: ifc (6642236).
5) N-Acylsphingosine <=> Sphingosine. N-Acylsphingosine + H2O <=> Fatty acid + Sphingosine (R01494, EC 3.5.1.23). Catalysed by alkaline ceramidase: bwa (6646758); neutral ceramidase: CDase (6651536).

[N-glycan precursor trimming (module M00073, complete in this genome)]
1) (Glc)3 (GlcNAc)2 (Man)9 (Asn)1 <=> (Glc)2 (GlcNAc)2 (Man)9 (Asn)1. H2O + G00009 <=> beta-D-Glucose + G00171 (R05979, EC 3.2.1.106). Catalysed by mannosyl-oligosaccharide glucosidase: GCS1 (6648708).
2) (Glc)2 (GlcNAc)2 (Man)9 (Asn)1 <=> (Glc)1 (GlcNAc)2 (Man)9 (Asn)1. H2O + G00171 <=> D-Glucose + G00010 (R05980, EC 3.2.1.207). Catalysed by mannosyl-oligosaccharide alpha-1,3-glucosidase: GCS2alpha (6648454).
3) (Glc)1 (GlcNAc)2 (Man)9 (Asn)1 <=> (GlcNAc)2 (Man)9 (Asn)1. H2O + G00010 <=> D-Glucose + G00011 (R05981, EC 3.2.1.207). Catalysed by mannosyl-oligosaccharide alpha-1,3-glucosidase: GCS2alpha.
4) (GlcNAc)2 (Man)9 (Asn)1 <=> (GlcNAc)2 (Man)8 (Asn)1. H2O + G00011 <=> D-Mannose + G10694 (R06722, EC 3.2.1.209). Catalysed by endoplasmic reticulum Man9GlcNAc2 1,2-alpha-mannosidase: 26529661, 6649837.
5) (GlcNAc)2 (Man)8 (Asn)1 <=> (GlcNAc)2 (Man)5 (Asn)1. G10694 + 3 H2O <=> G00012 + 3 D-Mannose (R12479, EC 3.2.1.113). Catalysed by mannosyl-oligosaccharide alpha-1,2-mannosidase: alpha-Man-Ia (6648594), alpha-Man-Ic (6651147).

[Molybdenum cofactor biosynthesis, GTP => molybdenum cofactor (module M00880, complete in this genome)]
1) GTP <=> (8S)-3',8-Cyclo-7,8-dihydroguanosine 5'-triphosphate. GTP + S-Adenosyl-L-methionine + Reduced acceptor <=> (8S)-3',8-Cyclo-7,8-dihydroguanosine 5'-triphosphate + 5'-Deoxyadenosine + L-Methionine + Acceptor (R09394, EC 4.1.99.22). Catalysed by GTP 3',8-cyclase / cyclic pyranopterin monophosphate synthase: Mocs1 (6645587).
2) (8S)-3',8-Cyclo-7,8-dihydroguanosine 5'-triphosphate <=> Precursor Z. (8S)-3',8-Cyclo-7,8-dihydroguanosine 5'-triphosphate + H2O <=> Precursor Z + Diphosphate (R11372, EC 4.6.1.17). Catalysed by GTP 3',8-cyclase / cyclic pyranopterin monophosphate synthase: Mocs1.
3) Precursor Z <=> Molybdopterin. Precursor Z + 2 Thiocarboxy-[sulfur-carrier protein] <=> Molybdopterin + 2 Sulfur-carrier protein (R09395, EC 2.8.1.12). Catalysed by molybdopterin synthase catalytic subunit: Mocs2B (6651376).
4) Molybdopterin <=> Adenylated molybdopterin. ATP + Molybdopterin <=> Diphosphate + Adenylated molybdopterin (R09726, EC 2.7.7.75). Catalysed by gephyrin: cin (6649149).
5) Adenylated molybdopterin <=> Molybdoenzyme molybdenum cofactor. Adenylated molybdopterin + Molybdate <=> Molybdoenzyme molybdenum cofactor + AMP + H2O (R09735, EC 2.10.1.1). Catalysed by gephyrin: cin.

[Guanine ribonucleotide degradation, GMP => Urate (module M00959, complete in this genome)]
1) GMP <=> Guanosine. GMP + H2O <=> Guanosine + Orthophosphate (R01227, EC 3.1.3.5). Catalysed by 5'-nucleotidase: 6637999, Nt5b; 5'-nucleotidase: 111519581, 6652148, veil.
2) Guanosine <=> Guanine. Guanosine + Orthophosphate <=> Guanine + alpha-D-Ribose 1-phosphate (R02147, EC 2.4.2.1). Catalysed by purine-nucleoside phosphorylase: 6645155, 6652195.
3) Guanine <=> Xanthine. Guanine + H2O <=> Xanthine + Ammonia (R01676, EC 3.5.4.3). Catalysed by guanine deaminase: DhpD (6647156).
4) Xanthine <=> Urate. Reaction R02103 (AOX3, AOX2, AOX1, ry), as in step 7 of module M00958. Alternatively: Reaction R02107 (AOX3, AOX2, AOX1, ry), as in step 7 of module M00958.

[Adenine ribonucleotide biosynthesis, IMP => ADP,ATP (module M00049, complete in this genome)]
1) IMP <=> N6-(1,2-Dicarboxyethyl)-AMP. GTP + IMP + L-Aspartate <=> GDP + Orthophosphate + N6-(1,2-Dicarboxyethyl)-AMP (R01135, EC 6.3.4.4). Catalysed by adenylosuccinate synthase: Adss (6649587).
2) N6-(1,2-Dicarboxyethyl)-AMP <=> AMP. N6-(1,2-Dicarboxyethyl)-AMP <=> Fumarate + AMP (R01083, EC 4.3.2.2). Catalysed by adenylosuccinate lyase: Adsl.
3) AMP <=> ADP. ATP + AMP <=> 2 ADP (R00127, EC 2.7.4.3). Catalysed by adenylate kinase: 124459656, Ak2 (6640169), 6645207; adenylate kinase: Ak6 (6652375).
4) ADP <=> ATP. ATP + NDP <=> ADP + Nucleoside triphosphate (R00331, EC 2.7.4.6). Catalysed by nucleoside-diphosphate kinase: awd, 6650722, nmdyn-D7, nmdyn-D6.

[Inositol phosphate metabolism, PI=> PIP2 => Ins(1,4,5)P3 => Ins(1,3,4,5)P4 (module M00130, complete in this genome)]
1) 1-Phosphatidyl-D-myo-inositol <=> 1-Phosphatidyl-1D-myo-inositol 4-phosphate. ATP + 1-Phosphatidyl-D-myo-inositol <=> ADP + 1-Phosphatidyl-1D-myo-inositol 4-phosphate (R03361, EC 2.7.1.67). Catalysed by phosphatidylinositol 4-kinase A: Pi4KIIIalpha (6648993); phosphatidylinositol 4-kinase type 2: Pi4KIIalpha (6650764); phosphatidylinositol 4-kinase B: fwd (6638676).
2) 1-Phosphatidyl-1D-myo-inositol 4-phosphate <=> 1-Phosphatidyl-D-myo-inositol 4,5-bisphosphate. ATP + 1-Phosphatidyl-1D-myo-inositol 4-phosphate <=> ADP + 1-Phosphatidyl-D-myo-inositol 4,5-bisphosphate (R03469, EC 2.7.1.68). Catalysed by 1-phosphatidylinositol-4-phosphate 5-kinase: PIP5K59B (6638185), sktl (6652267).
3) 1-Phosphatidyl-D-myo-inositol 4,5-bisphosphate <=> D-myo-Inositol 1,4,5-trisphosphate. 1-Phosphatidyl-D-myo-inositol 4,5-bisphosphate + H2O <=> D-myo-Inositol 1,4,5-trisphosphate + 1,2-Diacyl-sn-glycerol (R03435, EC 3.1.4.11). Catalysed by phosphatidylinositol phospholipase C, gamma-1: sl (6648777); phosphatidylinositol phospholipase C, beta: Plc21C (6641658), norpA (6653150).
4) D-myo-Inositol 1,4,5-trisphosphate <=> 1D-myo-Inositol 1,3,4,5-tetrakisphosphate. ATP + D-myo-Inositol 1,4,5-trisphosphate <=> ADP + 1D-myo-Inositol 1,3,4,5-tetrakisphosphate (R03433, EC 2.7.1.127). Catalysed by 1D-myo-inositol-triphosphate 3-kinase: IP3K2 (6641318), IP3K1 (6644178).

[Inositol phosphate metabolism, Ins(1,3,4,5)P4 => Ins(1,3,4)P3 => myo-inositol (module M00131, complete in this genome)]
1) 1D-myo-Inositol 1,3,4,5-tetrakisphosphate <=> 1D-myo-Inositol 1,3,4-trisphosphate. 1D-myo-Inositol 1,3,4,5-tetrakisphosphate + H2O <=> 1D-myo-Inositol 1,3,4-trisphosphate + Orthophosphate (R03430, EC 3.1.3.56). Catalysed by inositol polyphosphate 5-phosphatase INPP5A: 5PtaseI (26529127); inositol polyphosphate 5-phosphatase INPP5J/K: 26529968.
2) 1D-myo-Inositol 1,3,4-trisphosphate <=> D-myo-Inositol 3,4-bisphosphate. 1D-myo-Inositol 1,3,4-trisphosphate + H2O <=> D-myo-Inositol 3,4-bisphosphate + Orthophosphate (R03427, EC 3.1.3.57). Catalysed by inositol polyphosphate 1-phosphatase: Ipp (6649474).
3) D-myo-Inositol 3,4-bisphosphate <=> 1D-myo-Inositol 3-phosphate. D-myo-Inositol 3,4-bisphosphate + H2O <=> 1D-myo-Inositol 3-phosphate + Orthophosphate (R04372, EC 3.1.3.66). Catalysed by inositol polyphosphate-4-phosphatase: 6649348.
4) 1D-myo-Inositol 3-phosphate <=> myo-Inositol. 1D-myo-Inositol 3-phosphate + H2O <=> myo-Inositol + Orthophosphate (R01187, EC 3.1.3.25). Catalysed by myo-inositol-1(or 4)-monophosphatase: 6639368, 6645774, 6646497, 6646498, 6646499.

[Glycosaminoglycan biosynthesis, linkage tetrasaccharide (module M00057, complete in this genome)]
1) [Protein]-L-serine <=> (Xyl)1 (Ser)1. UDP-D-xylose + [Protein]-L-serine <=> UDP + G00154 (R05925, EC 2.4.2.26). Catalysed by protein xylosyltransferase: oxt (6645002).
2) (Xyl)1 (Ser)1 <=> (Gal)1 (Xyl)1 (Ser)1. UDP-D-galactose + G00154 <=> UDP + G00155 (R05926, EC 2.4.1.133). Catalysed by xylosylprotein 4-beta-galactosyltransferase: beta4GalT7 (6651162).
3) (Gal)1 (Xyl)1 (Ser)1 <=> (Gal)2 (Xyl)1 (Ser)1. UDP-D-galactose + G00155 <=> UDP + G00156 (R05927, EC 2.4.1.134). Catalysed by galactosylxylosylprotein 3-beta-galactosyltransferase: beta3GalTII (6644411).
4) (Gal)2 (Xyl)1 (Ser)1 <=> (Gal)2 (GlcA)1 (Xyl)1 (Ser)1. UDP-D-glucuronate + G00156 <=> UDP + G00157 (R05928, EC 2.4.1.135). Catalysed by galactosylgalactosylxylosylprotein 3-beta-glucuronosyltransferase 3: GlcAT-I (6653043).

[Glycine cleavage system (module M00621, complete in this genome)]
1) Glycine + Lipoylprotein <=> [Protein]-S8-aminomethyldihydrolipoyllysine + CO2 (R03425, EC 1.4.4.2). Catalysed by glycine cleavage system P protein (glycine dehydrogenase): 6649544.
2) [Protein]-S8-aminomethyldihydrolipoyllysine + Tetrahydrofolate <=> Dihydrolipoylprotein + 5,10-Methylenetetrahydrofolate + Ammonia (R04125, EC 2.1.2.10). Catalysed by glycine cleavage system T protein (aminomethyltransferase): 6642313.
3) Dihydrolipoylprotein <=> Lipoylprotein. Dihydrolipoylprotein + NAD+ <=> Lipoylprotein + NADH + H+ (R03815, EC 1.8.1.4). Catalysed by dihydrolipoyl dehydrogenase: 6645678.
4) From the substrate of step 2: Glycine + Tetrahydrofolate <=> Ammonia + 5,10-Methylenetetrahydrofolate. Glycine + Tetrahydrofolate + NAD+ <=> 5,10-Methylenetetrahydrofolate + Ammonia + CO2 + NADH + H+ (R01221, EC 1.4.1.27). Catalysed by glycine cleavage system P protein (glycine dehydrogenase): 6649544; dihydrolipoyl dehydrogenase: 6645678; glycine cleavage system T protein (aminomethyltransferase): 6642313; glycine cleavage system H protein: ppl (6645776).

[Fatty acid biosynthesis, initiation (module M00082, complete in this genome)]
1) Acetyl-CoA <=> Malonyl-CoA. ATP + Acetyl-CoA + HCO3- <=> ADP + Orthophosphate + Malonyl-CoA (R00742, EC 6.4.1.2). Catalysed by acetyl-CoA carboxylase / biotin carboxylase 1: ACC (6640032).
2) Malonyl-CoA <=> Malonyl-[acyl-carrier protein]. Malonyl-CoA + Acyl-carrier protein <=> CoA + Malonyl-[acyl-carrier protein] (R01626, EC 2.3.1.39, 2.3.1.85). Catalysed by [acyl-carrier-protein] S-malonyltransferase: beg (6645917); fatty acid synthase, animal type: FASN3, FASN1, FASN2.
3) From the substrate of step 1: Acetyl-CoA <=> Acetyl-[acyl-carrier protein]. Acetyl-CoA + Acyl-carrier protein <=> CoA + Acetyl-[acyl-carrier protein] (R01624, EC 2.3.1.85). Catalysed by fatty acid synthase, animal type: FASN3, FASN1, FASN2.
4) Acetyl-[acyl-carrier protein] + Malonyl-[acyl-carrier protein] <=> Acetoacetyl-[acp]. Reaction R04355 (FASN3, FASN1, FASN2, 6647883), as in step 1 of module M00083.

[Triacylglycerol biosynthesis (module M00089, complete in this genome)]
1) sn-Glycerol 3-phosphate <=> 1-Acyl-sn-glycerol 3-phosphate. sn-Glycerol 3-phosphate + Acyl-CoA <=> 1-Acyl-sn-glycerol 3-phosphate + CoA (R00851, EC 2.3.1.15). Catalysed by glycerol-3-phosphate O-acyltransferase 1/2: mino (6650026); glycerol-3-phosphate O-acyltransferase 3/4: Gpat4 (6640382), 6641470.
2) 1-Acyl-sn-glycerol 3-phosphate <=> Phosphatidate. Phosphatidate + CoA <=> 1-Acyl-sn-glycerol 3-phosphate + Acyl-CoA (R02241, EC 2.3.1.51). Catalysed by lysophosphatidate acyltransferase: Agpat1 (6644554); lysophospholipid acyltransferase 1/2: oys (6640466); lysophosphatidic acid acyltransferase / lysophosphatidylinositol acyltransferase: Agpat3 (6643012), Agpat4 (6643013).
3) Phosphatidate <=> 1,2-Diacyl-sn-glycerol. Phosphatidate + H2O <=> 1,2-Diacyl-sn-glycerol + Orthophosphate (R02239, EC 3.1.3.4). Catalysed by phospholipid phosphatase: 6639173, 6639261, 6639262, 6639263, 6639264, 6640499, 6640500; phosphatidate phosphatase LPIN: Lpin (6652096).
4) 1,2-Diacyl-sn-glycerol <=> Triacylglycerol. Triacylglycerol + CoA <=> 1,2-Diacyl-sn-glycerol + Acyl-CoA (R02251, EC 2.3.1.20). Catalysed by diacylglycerol O-acyltransferase 1: mdy (6643530).

[UDP-GlcNAc biosynthesis, eukaryotes, Fru-6P => UDP-GlcNAc (module M00892, complete in this genome)]
1) D-Fructose 6-phosphate <=> D-Glucosamine 6-phosphate. L-Glutamine + D-Fructose 6-phosphate <=> L-Glutamate + D-Glucosamine 6-phosphate (R00768, EC 2.6.1.16). Catalysed by glutamine---fructose-6-phosphate transaminase (isomerizing): Gfat2 (6646906), 6650953.
2) D-Glucosamine 6-phosphate <=> N-Acetyl-D-glucosamine 6-phosphate. Acetyl-CoA + D-Glucosamine 6-phosphate <=> CoA + N-Acetyl-D-glucosamine 6-phosphate (R02058, EC 2.3.1.4). Catalysed by glucosamine-phosphate N-acetyltransferase: Gnpnat (6647623).
3) N-Acetyl-D-glucosamine 6-phosphate <=> N-Acetyl-alpha-D-glucosamine 1-phosphate (R08193, EC 5.4.2.3). Catalysed by phosphoacetylglucosamine mutase: nst (6645107), 6652253.
4) N-Acetyl-alpha-D-glucosamine 1-phosphate <=> UDP-N-acetyl-alpha-D-glucosamine. UTP + N-Acetyl-alpha-D-glucosamine 1-phosphate <=> Diphosphate + UDP-N-acetyl-alpha-D-glucosamine (R00416, EC 2.7.7.23). Catalysed by UDP-N-acetylglucosamine/UDP-N-acetylgalactosamine diphosphorylase: mmy (6646715).

[Proline metabolism (module M00972, complete in this genome)]
1) L-Ornithine <=> L-Glutamate 5-semialdehyde. L-Ornithine + 2-Oxoglutarate <=> L-Glutamate 5-semialdehyde + L-Glutamate (R00667, EC 2.6.1.13). Catalysed by ornithine--oxo-acid transaminase: Oat (6645448).
2) L-Glutamate 5-semialdehyde <=> (S)-1-Pyrroline-5-carboxylate. L-Glutamate 5-semialdehyde <=> (S)-1-Pyrroline-5-carboxylate + H2O (R03314). Non-enzymatic.
3) (S)-1-Pyrroline-5-carboxylate <=> L-Proline. L-Proline + NAD+ <=> (S)-1-Pyrroline-5-carboxylate + NADH + H+ (R01248, EC 1.5.1.2). Catalysed by pyrroline-5-carboxylate reductase: P5cr-2 (6646978), P5cr (6651417). Alternatively: L-Proline + NADP+ <=> (S)-1-Pyrroline-5-carboxylate + NADPH + H+ (R01251, EC 1.5.1.2). Catalysed by pyrroline-5-carboxylate reductase: P5cr-2, P5cr.
4) L-Proline <=> (S)-1-Pyrroline-5-carboxylate. L-Proline + Quinone <=> (S)-1-Pyrroline-5-carboxylate + Hydroquinone (R01253, EC 1.5.5.2). Catalysed by proline dehydrogenase: slgA (6649324).

[GPI-anchor remodeling (module M00983, complete in this genome)]
1) C22970 <=> C22971. C22970 + H2O <=> C22971 + Hexadecanoic acid (R13398, EC 3.-.-.-). Catalysed by GPI inositol-deacylase: 6641372.
2) C22971 <=> C22963. C22971 + H2O <=> C22963 + Ethanolamine phosphate (R13399, EC 3.1.-.-). Catalysed by ethanolamine phosphate phosphodiesterase: 6642401, PGAP5 (6642870).
3) C22963 <=> C22964. C22963 + H2O <=> C22964 + Unsaturated fatty acid (R13394, EC 3.1.1.-). Catalysed by post-GPI attachment to proteins factor 3: PGAP3 (26529563).
4) C22964 <=> C22965. C22964 + Stearoyl-CoA <=> C22965 + CoA (R13396, EC 2.3.1.-). Catalysed by post-GPI attachment to proteins factor 2: 6643913, PGAP2 (6643914), 6649350.

[Serine biosynthesis, glycerate-3P => serine (module M00020, complete in this genome)]
1) 3-Phospho-D-glycerate <=> 3-Phosphonooxypyruvate. 3-Phospho-D-glycerate + NAD+ <=> 3-Phosphonooxypyruvate + NADH + H+ (R01513, EC 1.1.1.95). Catalysed by D-3-phosphoglycerate dehydrogenase / 2-oxoglutarate reductase: 6641959.
2) 3-Phosphonooxypyruvate <=> O-Phospho-L-serine. O-Phospho-L-serine + 2-Oxoglutarate <=> 3-Phosphonooxypyruvate + L-Glutamate (R04173, EC 2.6.1.52). Catalysed by phosphoserine aminotransferase: 6649600.
3) O-Phospho-L-serine <=> L-Serine. O-Phospho-L-serine + H2O <=> L-Serine + Orthophosphate (R00582, EC 3.1.3.3). Catalysed by phosphoserine phosphatase: aay (6638792).

[GABA (gamma-Aminobutyrate) shunt (module M00027, complete in this genome)]
1) L-Glutamate <=> 4-Aminobutanoate. L-Glutamate <=> 4-Aminobutanoate + CO2 (R00261, EC 4.1.1.15). Catalysed by glutamate decarboxylase: Gad1 (6645464).
2) 4-Aminobutanoate <=> Succinate semialdehyde. 4-Aminobutanoate + 2-Oxoglutarate <=> Succinate semialdehyde + L-Glutamate (R01648, EC 2.6.1.19). Catalysed by 4-aminobutyrate aminotransferase / (S)-3-amino-2-methylpropionate transaminase: Gabat (6642939).
3) Succinate semialdehyde <=> Succinate. Succinate semialdehyde + NAD+ + H2O <=> Succinate + NADH + H+ (R00713, EC 1.2.1.24). Catalysed by succinate-semialdehyde dehydrogenase: Ssadh (6650414).

[C10-C20 isoprenoid biosynthesis, non-plant eukaryotes (module M00367, complete in this genome)]
1) Dimethylallyl diphosphate + Isopentenyl diphosphate <=> Geranyl diphosphate. Dimethylallyl diphosphate + Isopentenyl diphosphate <=> Diphosphate + Geranyl diphosphate (R01658, EC 2.5.1.1). Catalysed by farnesyl diphosphate synthase: Fpps (6643284); geranylgeranyl diphosphate synthase, type III: qm (6639270).
2) Geranyl diphosphate + Isopentenyl diphosphate <=> trans,trans-Farnesyl diphosphate. Geranyl diphosphate + Isopentenyl diphosphate <=> Diphosphate + trans,trans-Farnesyl diphosphate (R02003, EC 2.5.1.10). Catalysed by farnesyl diphosphate synthase: Fpps; geranylgeranyl diphosphate synthase, type III: qm.
3) trans,trans-Farnesyl diphosphate + Isopentenyl diphosphate <=> Geranylgeranyl diphosphate. trans,trans-Farnesyl diphosphate + Isopentenyl diphosphate <=> Diphosphate + Geranylgeranyl diphosphate (R02061, EC 2.5.1.29). Catalysed by geranylgeranyl diphosphate synthase, type III: qm.

[Methionine degradation (module M00035, complete in this genome)]
1) L-Methionine <=> S-Adenosyl-L-methionine. Reaction R00177 (Sam-S), as in step 1 of module M00034.
2) S-Adenosyl-L-methionine <=> S-Adenosyl-L-homocysteine. Reaction R04858. No gene is listed for this step.
3) S-Adenosyl-L-homocysteine <=> L-Homocysteine. S-Adenosyl-L-homocysteine + H2O <=> Adenosine + L-Homocysteine (R00192, EC 3.13.2.1). Catalysed by adenosylhomocysteinase: Ahcy (6641149), AhcyL1 (6645000), AhcyL2 (6651622).
4) L-Serine + L-Homocysteine <=> L-Cystathionine. L-Serine + L-Homocysteine <=> L-Cystathionine + H2O (R01290, EC 4.2.1.22). Catalysed by cystathionine beta-synthase: 6648424.

[Glycosaminoglycan biosynthesis, chondroitin sulfate backbone (module M00058, complete in this genome)]
1) (Gal)2 (GlcA)1 (Xyl)1 (Ser)1 <=> (Gal)2 (GalNAc)1 (GlcA)1 (Xyl)1 (Ser)1. UDP-N-acetyl-D-galactosamine + G00157 <=> UDP + G00158 (R05929, EC 2.4.1.174). Catalysed by chondroitin sulfate N-acetylgalactosaminyltransferase 1/2: Csgalnact (6646033).
2) (Gal)2 (GalNAc)1 (GlcA)1 (Xyl)1 (Ser)1 <=> (Gal)2 (GalNAc)1 (GlcA)2 (Xyl)1 (Ser)1. UDP-D-glucuronate + G00158 <=> UDP + G00159 (R05931, EC 2.4.1.226). Catalysed by chondroitin polymerizing factor: Chpf (6649299); chondroitin sulfate synthase: Chsy (6648363).
3) (Gal)2 (GalNAc)1 (GlcA)2 (Xyl)1 (Ser)1 <=> (Gal)2 (GalNAc)2 (GlcA)2 (Xyl)1 (Ser)1. UDP-N-acetyl-D-galactosamine + G00159 <=> UDP + G00160 (R05932, EC 2.4.1.175). Catalysed by chondroitin polymerizing factor: Chpf; chondroitin sulfate synthase: Chsy.

[Glycosaminoglycan biosynthesis, heparan sulfate backbone (module M00059, complete in this genome)]
1) (Gal)2 (GlcA)1 (Xyl)1 (Ser)1 <=> (Gal)2 (GlcA)1 (GlcNAc)1 (Xyl)1 (Ser)1. UDP-N-acetyl-D-glucosamine + G00157 <=> UDP + G00162 (R05930, EC 2.4.1.223). Catalysed by alpha-1,4-N-acetylglucosaminyltransferase EXTL3: botv (6646203).
2) (Gal)2 (GlcA)1 (GlcNAc)1 (Xyl)1 (Ser)1 <=> (Gal)2 (GlcA)2 (GlcNAc)1 (Xyl)1 (Ser)1. UDP-D-glucuronate + G00162 <=> UDP + G00163 (R05935, EC 2.4.1.225). Catalysed by glucuronyl/N-acetylglucosaminyl transferase EXT1: ttv (6640835); glucuronyl/N-acetylglucosaminyl transferase EXT2: sotv (6640721).
3) (Gal)2 (GlcA)2 (GlcNAc)1 (Xyl)1 (Ser)1 <=> (Gal)2 (GlcA)2 (GlcNAc)2 (Xyl)1 (Ser)1. UDP-N-acetyl-D-glucosamine + G00163 <=> UDP + G00164 (R05936, EC 2.4.1.224). Catalysed by alpha-1,4-N-acetylglucosaminyltransferase EXTL3: botv.

[Proline biosynthesis, glutamate => proline (module M00015, complete in this genome)]
1) L-Glutamate <=> L-Glutamyl 5-phosphate. ATP + L-Glutamate <=> ADP + L-Glutamyl 5-phosphate (R00239, EC 2.7.2.11). Catalysed by delta-1-pyrroline-5-carboxylate synthetase: P5CS (6645496).
2) L-Glutamyl 5-phosphate <=> L-Glutamate 5-semialdehyde. L-Glutamate 5-semialdehyde + Orthophosphate + NADP+ <=> L-Glutamyl 5-phosphate + NADPH + H+ (R03313, EC 1.2.1.41). Catalysed by delta-1-pyrroline-5-carboxylate synthetase: P5CS.
3) L-Glutamate 5-semialdehyde <=> (S)-1-Pyrroline-5-carboxylate. L-Glutamate 5-semialdehyde <=> (S)-1-Pyrroline-5-carboxylate + H2O (R03314). Non-enzymatic.
4) (S)-1-Pyrroline-5-carboxylate <=> L-Proline. Reaction R01251 (P5cr-2, P5cr), as in step 3 of module M00972.

[Acylglycerol degradation (module M00098, complete in this genome)]
1) Triacylglycerol <=> 1,2-Diacyl-sn-glycerol. Triacylglycerol + H2O <=> 1,2-Diacyl-sn-glycerol + Fatty acid (R02250, EC 3.1.1.3). Catalysed by pancreatic triacylglycerol lipase: 6641432, 6641619, 6647512, 6647781, 6647782; gastric triacylglycerol lipase: 6642638, 6642640, 6646367, 6651506.
2) 1,2-Diacyl-sn-glycerol <=> 1-Acylglycerol. 1,2-Diacyl-sn-glycerol + H2O <=> 1-Acylglycerol + Fatty acid (R02687, EC 3.1.1.3). Catalysed by pancreatic triacylglycerol lipase: 6641432, 6641619, 6647512, 6647781, 6647782; gastric triacylglycerol lipase: 6642638, 6642640, 6646367, 6651506.
3) 1-Acylglycerol <=> Glycerol. 1-Acylglycerol + H2O <=> Glycerol + Fatty acid (R01351, EC 3.1.1.23). Catalysed by abhydrolase domain-containing protein 16A: 6651925.

[UDP-Glc biosynthesis, Glc => UDP-Glc (module M00549, complete in this genome)]
1) alpha-D-Glucose <=> alpha-D-Glucose 6-phosphate. Reaction R01786 (6640618, Hex-A, 6645577, Hex-t2, Hex-t1), as in step 1 of module M00001.
2) alpha-D-Glucose 6-phosphate <=> D-Glucose 1-phosphate. D-Glucose 1-phosphate <=> alpha-D-Glucose 6-phosphate (R00959, EC 5.4.2.2). Catalysed by phosphoglucomutase: Pgm1 (6639068), Pgm2a (6652286); phosphoglucomutase / phosphopentomutase: 6652276.
3) D-Glucose 1-phosphate <=> UDP-glucose. UTP + D-Glucose 1-phosphate <=> Diphosphate + UDP-glucose (R00289, EC 2.7.7.9). Catalysed by UTP--glucose-1-phosphate uridylyltransferase: UGP (6646513).

[Phosphatidylcholine (PC) biosynthesis, choline => PC (module M00090, complete in this genome)]
1) Choline <=> Choline phosphate. ATP + Choline <=> ADP + Choline phosphate (R01021, EC 2.7.1.32). Catalysed by choline/ethanolamine kinase: 6644452.
2) Choline phosphate <=> CDP-choline. CTP + Choline phosphate <=> Diphosphate + CDP-choline (R01890, EC 2.7.7.15). Catalysed by choline-phosphate cytidylyltransferase: Pcyt2 (6645026).
3) CDP-choline <=> Phosphatidylcholine. CDP-choline + 1,2-Diacyl-sn-glycerol <=> CMP + Phosphatidylcholine (R01321, EC 2.7.8.2). Catalysed by choline/ethanolamine phosphotransferase: bbc (6637888).

[Phosphatidylethanolamine (PE) biosynthesis, ethanolamine => PE (module M00092, complete in this genome)]
1) Ethanolamine <=> Ethanolamine phosphate. ATP + Ethanolamine <=> ADP + Ethanolamine phosphate (R01468, EC 2.7.1.82). Catalysed by ethanolamine kinase: eas (6648874); choline/ethanolamine kinase: 6644452.
2) Ethanolamine phosphate <=> CDP-ethanolamine. CTP + Ethanolamine phosphate <=> Diphosphate + CDP-ethanolamine (R02038, EC 2.7.7.14). Catalysed by ethanolamine-phosphate cytidylyltransferase: Pect (6642590).
3) CDP-ethanolamine <=> Phosphatidylethanolamine. CDP-ethanolamine + 1,2-Diacyl-sn-glycerol <=> CMP + Phosphatidylethanolamine (R02057, EC 2.7.8.1). Catalysed by ethanolaminephosphotransferase: 6642306, 6644032; choline/ethanolamine phosphotransferase: bbc.

[Glycogen biosynthesis, glucose-1P => glycogen/starch (module M00854, complete in this genome)]
1) D-Glucose 1-phosphate <=> UDP-glucose. Reaction R00289 (UGP), as in step 3 of module M00549.
2) UDP-glucose <=> Amylose. UDP-glucose + Amylose <=> UDP + Amylose (R00292, EC 2.4.1.11). Catalysed by glycogen synthase: GlyS (6650562); glycogenin: Gyg (6640944).
3) From the substrate of step 1: D-Glucose 1-phosphate <=> ADP-glucose. Reaction R00948. No gene is listed for this step.
4) ADP-glucose <=> Amylose. Reaction R02421. No gene is listed for this step.
5) Amylose <=> Starch (R02110, EC 2.4.1.18). Catalysed by 1,4-alpha-glucan branching enzyme: AGBE (6640115).

[Lipoic acid biosynthesis, animals and bacteria, octanoyl-ACP => dihydrolipoyl-H => dihydrolipoyl-E2 (module M00883, complete in this genome)]
1) Octanoyl-[acp] <=> [Glycine cleavage system H]-N6-octanoyl-L-lysine. Octanoyl-[acp] + Glycine cleavage system H <=> [Glycine cleavage system H]-N6-octanoyl-L-lysine + Acyl-carrier protein (R12428, EC 2.3.1.181). Catalysed by lipoyl(octanoyl) transferase 2: Lipt2 (6650108).
2) [Glycine cleavage system H]-N6-octanoyl-L-lysine <=> Dihydrolipoylprotein. [Glycine cleavage system H]-N6-octanoyl-L-lysine + [Fe-S] cluster scaffold protein carrying a [4Fe-4S]2+ cluster + 2 S-Adenosyl-L-methionine + 2 Reduced [2Fe-2S] ferredoxin + 8 H+ <=> Dihydrolipoylprotein + [Fe-S] cluster scaffold protein + 2 Hydrogen sulfide + 4 Fe2+ + 2 L-Methionine + 2 5'-Deoxyadenosine + 2 Oxidized [2Fe-2S] ferredoxin (R12424, EC 2.8.1.8). Catalysed by lipoyl synthase: Las (6642928).
3) Dihydrolipoylprotein <=> Enzyme N6-(dihydrolipoyl)lysine. Dihydrolipoylprotein + Lipoyl-carrier protein E2 <=> Glycine cleavage system H + Enzyme N6-(dihydrolipoyl)lysine (R12432, EC 2.3.1.204). Catalysed by lipoyltransferase 1: Lipt1 (6646029).

[Molting hormone biosynthesis, insects, 2,22,25-trideoxyecdysone => ecdysone => 20-hydroxyecdysone (module M01013, complete in this genome)]
1) 2,22,25-Trideoxyecdysone <=> 2,22-Dideoxyecdysone (R08133, EC 1.14.-.-). Catalysed by ecdysteroid 25-hydroxylase: phtm (6648608).
